De Novo Triacylglycerol Biosynthesis TG(20:0/18:0/20:0) (SMP0152617)

Organism: Bos taurus
Category: Metabolite Pathway / Metabolic
Propagated by homology from SMP0018932

Reactions among these elements
1. Dihydroxyacetone phosphate + NADH => Glycerol 3-phosphate + NAD; enzyme: Glycerol-3-phosphate dehydrogenase [NAD(+)], cytoplasmic (GPD1)
2. Eicosanoyl-CoA + Glycerol 3-phosphate => Coenzyme A + LysoPA(20:0/0:0); enzyme: Glycerol-3-phosphate acyltransferase (GNPAT)
3. LysoPA(20:0/0:0) + Stearoyl-CoA => Coenzyme A + PA(20:0/18:0); enzyme: 1-Acyl-sn-glycerol-3-phosphate acyltransferase (AGPAT1)
4. PA(20:0/18:0) + Water => DG(20:0/18:0/0:0) + Phosphate; enzyme: Phosphatidate phosphatase
5. DG(20:0/18:0/0:0) + Eicosanoyl-CoA => TG(20:0/18:0/20:0) + Coenzyme A; enzyme: Diacylglycerol O-acyltransferase

Proteins
Glycerol-3-phosphate dehydrogenase [NAD(+)], cytoplasmic (GPD1, Q5EA88)

Metabolites
Coenzyme A; DG(20:0/18:0/0:0); Dihydroxyacetone phosphate; Eicosanoyl-CoA; Glycerol 3-phosphate; Hydrogen Ion; LysoPA(20:0/0:0); NAD; NADH; PA(20:0/18:0); Phosphate; Stearoyl-CoA; TG(20:0/18:0/20:0); Water

Summary
A triglyceride (TG, triacylglycerol, TAG, or triacylglyceride) is an ester derived from glycerol and three fatty acids. Triglycerides are the main constituents of body fat in humans and other animals, as well as vegetable fat. They are also present in the blood to enable the bidirectional transference of adipose fat and blood glucose from the liver, and are a major component of human skin oils. (Wikipedia) De novo biosynthesis of triglycerides is also known as the phosphatidic acid pathway, and it is mainly associated with the liver and adipose tissue. All membrane-localized enzymes are coloured dark green in the image. First, dihydroxyacetone phosphate (or glycerone phosphate) from glycolysis is used by the cytosolic enzyme glycerol-3-phosphate dehydrogenase [NAD(+)] to synthesize sn-glycerol 3-phosphate. Second, the mitochondrial outer membrane enzyme glycerol-3-phosphate acyltransferase esterifies an acyl-group to the sn-1 position of sn-glycerol 3-phosphate to form 1-acyl-sn-glycerol 3-phosphate (lysophosphatidic acid or LPA). The next three steps are localized to the endoplasmic reticulum membrane. The enzyme 1-acyl-sn-glycerol-3-phosphate acyltransferase converts LPA into phosphatidic acid (1,2-diacyl-sn-glycerol 3-phosphate) by esterifying an acyl-group to the sn-2 position of the glycerol backbone. Next, magnesium-dependent phosphatidate phosphatase catalyzes the conversion of phosphatidic acid into diacylglycerol. Last, the enzyme diacylglycerol O-acyltransferase synthesizes triacylglycerol from diacylglycerol and a fatty acyl-CoA.

References
PMID 16305752, PMID 16276094, PMID 11860120, PMID 19393038, PMID 11827942, PMID 12077321